Glycerophospholipid metabolism in Bibersteinia trehalosi USDA-ARS-USMARC-192
Subsystem of Path2Models BMID000000142246, a genome-scale metabolic model of Bibersteinia trehalosi USDA-ARS-USMARC-192. It holds 16 reactions and 16 genes.
The model assigns no subsystems; reactions are grouped by the KEGG pathway of their KEGG reaction, so a group may be only a fragment of its pathway. Arrows are two-way because the pipeline did not curate directions.

1. CDP-diacylglycerol:L-serine 3-phosphatidyltransferase, EC 2.7.8.8
   H(+) + CMP + 3-sn-phosphatidyl-L-serine <-> a CDP-diacylglycerol + L-serine  (intracellular)
   Genes: WQG_5760

2. CTP:phosphatidate cytidyltransferase, EC 2.7.7.41
   H(+) + diphosphate(3-) + a CDP-diacylglycerol <-> H(+) + a 1,2-diacylglycerol-3-phosphate + CTP(3-)  (intracellular)
   Genes: WQG_1420 or WQG_14600

3. acyl-CoA:1-acyl-sn-glycerol-3-phosphate 2-O-acyltransferase, EC 2.3.1.51
   a 1,2-diacylglycerol-3-phosphate + CoA <-> 1-acyl-sn-glycerol 3-phosphate + acyl-CoA  (intracellular)
   Genes: WQG_21270

4. acyl-CoA:sn-glycerol-3-phosphate 1-O-acyltransferase, EC 2.3.1.15
   CoA + 1-acyl-sn-glycerol 3-phosphate <-> acyl-CoA + sn-glycerol 3-phosphate(2-)  (intracellular)
   Genes: WQG_14920 or WQG_2000 or WQG_4420

5. sn-Glycero-3-phosphoethanolamine glycerophosphohydrolase, EC 3.1.4.2, 3.1.4.46
   H2O + sn-glycero-3-phosphoethanolamine zwitterion <-> H(+) + ethanolamine + sn-glycerol 3-phosphate(2-)  (intracellular)
   Genes: WQG_17040

6. L-1-phosphatidylethanolamine:L-serine phosphatidyltransferase, EC 2.7.8.29
   ethanolamine + 3-sn-phosphatidyl-L-serine <-> sn-glycero-3-phosphoethanolamine zwitterion + L-serine  (intracellular)
   Genes: WQG_20640

7. Phsophatidyl-L-serine carboxy-lyase, EC 4.1.1.65
   H(+) + 3-sn-phosphatidyl-L-serine <-> CO(2) + sn-glycero-3-phosphoethanolamine zwitterion  (intracellular)
   Genes: WQG_20640

8. sn-Glycerol-3-phosphate:NAD+ 2-oxidoreductase, EC 1.1.1.261, 1.1.1.8, 1.1.1.94
   H(+) + NADH(2-) + glycerone phosphate <-> sn-glycerol 3-phosphate(2-) + NAD(+)  (intracellular)
   Genes: WQG_5120

9. sn-Glycerol-3-phosphate:NADP+ 2-oxidoreductase, EC 1.1.1.261, 1.1.1.94
   H(+) + NADPH + glycerone phosphate <-> NADP(+) + sn-glycerol 3-phosphate(2-)  (intracellular)
   Genes: WQG_5120

10. sn-Glycerol-3-phosphate:(acceptor) 2-oxidoreductase, EC 1.1.5.3, 1.1.99.5
   H(+) + sn-glycerol 3-phosphate(2-) + FAD <-> H(+) + FADH2 + glycerone phosphate  (intracellular)
   Genes: WQG_17050 or WQG_17060 or WQG_17070

11. Phosphatidylglycerophosphate phosphohydrolase, EC 3.1.3.27
   H2O + 3-(3-sn-phosphatidyl)-sn-glycerol 1-phosphate <-> sn-glycerol 3-phosphate(2-) + phosphate  (intracellular)
   Genes: WQG_18150

12. sn-Glycero-3-phosphocholine glycerophosphohydrolase, EC 3.1.4.2, 3.1.4.46
   H2O + L-alpha-glycerophosphocholine <-> H(+) + sn-glycerol 3-phosphate(2-) + choline  (intracellular)
   Genes: WQG_17040

13. CDP-diacylglycerol:sn-glycerol-3-phosphate 3-phosphatidyltransferase, EC 2.7.8.5
   H(+) + CMP + 3-(3-sn-phosphatidyl)-sn-glycerol 1-phosphate <-> a CDP-diacylglycerol + sn-glycerol 3-phosphate(2-)  (intracellular)
   Genes: WQG_6860

14. ATP:1,2-diacylglycerol 3-phosphotransferase, EC 2.7.1.107
   H(+) + a 1,2-diacylglycerol-3-phosphate + ADP <-> ATP + 1,2-diacyl-sn-glycerol  (intracellular)
   Genes: WQG_12510

15. 1,2-diacyl-sn-glycerol 3-phosphate phosphohydrolase, EC 3.1.3.4, 3.1.3.81
   1,2-diacyl-sn-glycerol + phosphate <-> a 1,2-diacylglycerol-3-phosphate + H2O  (intracellular)
   Genes: WQG_12510

16. CTP:1,2-diacyl-sn-glycerol 3-phosphotransferase, EC 2.7.1.174
   H(+) + a 1,2-diacylglycerol-3-phosphate + CDP <-> 1,2-diacyl-sn-glycerol + CTP(3-)  (intracellular)
   Genes: WQG_12510

Genes: WQG_5760, WQG_21270, WQG_14920, WQG_2000, WQG_4420, WQG_12510, WQG_17040, WQG_5120, WQG_17050, WQG_17060, WQG_17070, WQG_18150, WQG_1420, WQG_14600, WQG_20640, WQG_6860